One subsystem of Path2Models BMID000000141645, a genome-scale metabolic model of Lactobacillus casei (strain ATCC 334): 76 reactions and 118 genes.
The model assigns no subsystems; reactions are grouped by the KEGG pathway of their KEGG reaction, so a group may be only a fragment of its pathway. Arrows are two-way because the pipeline did not curate directions.

1. ATP:pyruvate 2-O-phosphotransferase, EC 2.7.1.40
   pyruvate + ATP ⇌ H(+) + ADP + phosphoenolpyruvate  (intracellular)
   Genes: LSEI_1365 or LSEI_0748 or MetaCyc_GH4S_1364_MONOMER
   KEGG R00200

2. GTP:pyruvate 2-O-phosphotransferase, EC 2.7.1.40
   H(+) + pyruvate + GTP ⇌ H(+) + GDP(2-) + phosphoenolpyruvate  (intracellular)
   Genes: LSEI_1365 or LSEI_0748
   KEGG R00430

3. 2'-Deoxyguanosine 5'-diphosphate:oxidized-thioredoxin 2'-oxidoreductase, EC 1.17.4.1
   thioredoxin + GDP(2-) ⇌ thioredoxin disulfide + H2O + dGDP  (intracellular)
   Genes: LSEI_1468 or LSEI_1469 or MetaCyc_GH4S_2285_MONOMER
   KEGG R02019

4. ATP:dGMP phosphotransferase, EC 2.7.4.12, 2.7.4.8
   dGDP + ADP ⇌ ATP + dGMP(2-)  (intracellular)
   Genes: LSEI_1629 or LSEI_2027
   KEGG R02090

5. ATP:dGDP phosphotransferase, EC 2.7.4.6
   H(+) + ATP + dGDP ⇌ dGTP(3-) + ADP  (intracellular)
   Genes: LSEI_0748 or LSEI_1365 or MetaCyc_GH4S_747_MONOMER
   KEGG R01857

6. 2'-Deoxyguanosine 5'-triphosphate:oxydized-thioredoxin 2'-oxidoreductase, EC 1.17.4.2
   thioredoxin + GTP ⇌ thioredoxin disulfide + H2O + dGTP(3-)  (intracellular)
   Genes: LSEI_0131 or LSEI_2287
   KEGG R02020

7. Deoxyguanosine 5'-triphosphate:DNA deoxynucleotidyltransferase (DNA-directed), EC 2.7.7.7
   diphosphate(3-) + DNA ⇌ dGTP(3-) + DNA  (intracellular)
   Genes: LSEI_0002 or LSEI_1001 or LSEI_1326 or LSEI_1363 or LSEI_1578 or LSEI_1709 or LSEI_2257 or LSEI_2263
   KEGG R00376

8. dGTP:pyruvate 2-O-phosphotransferase, EC 2.7.1.40
   pyruvate + dGTP(3-) ⇌ H(+) + dGDP + phosphoenolpyruvate  (intracellular)
   Genes: LSEI_1365 or LSEI_0748
   KEGG R01858

9. dATP:pyruvate 2-O-phosphotransferase, EC 2.7.1.40
   pyruvate + dATP ⇌ H(+) + dADP + phosphoenolpyruvate  (intracellular)
   Genes: LSEI_1365 or LSEI_0748
   KEGG R01138

10. ATP:dADP phosphotransferase, EC 2.7.4.6
   ATP + dADP ⇌ dATP + ADP  (intracellular)
   Genes: LSEI_0748 or LSEI_1365 or MetaCyc_GH4S_747_MONOMER
   KEGG R01137

11. 2'-Deoxyadenosine 5'-triphosphate:oxydized-thioredoxin 2'-oxidoreductase, EC 1.17.4.2
   thioredoxin + ATP ⇌ thioredoxin disulfide + H2O + dATP  (intracellular)
   Genes: LSEI_0131 or LSEI_2287
   KEGG R02014

12. Deoxyadenosine 5'-triphosphate:DNA deoxynucleotidyltransferase (DNA-directed), EC 2.7.7.7
   diphosphate(3-) + DNA ⇌ dATP + DNA  (intracellular)
   Genes: LSEI_0002 or LSEI_1001 or LSEI_1326 or LSEI_1363 or LSEI_1578 or LSEI_1709 or LSEI_2257 or LSEI_2263
   KEGG R00375

13. 2'-Deoxyadenosine 5'-diphosphate:oxidized-thioredoxin 2'-oxidoreductase, EC 1.17.4.1
   thioredoxin + ADP ⇌ thioredoxin disulfide + H2O + dADP  (intracellular)
   Genes: LSEI_1468 or LSEI_1469 or MetaCyc_GH4S_2285_MONOMER or MetaCyc_GH4S_1467_MONOMER or MetaCyc_GH4S_1468_MONOMER
   KEGG R02017

14. ATP:dAMP phosphotransferase, EC 2.7.4.11, 2.7.4.3
   dADP + ADP ⇌ ATP + dAMP  (intracellular)
   Genes: LSEI_2482
   KEGG R01547

15. IMP:L-aspartate ligase (GDP-forming), EC 6.3.4.4
   H(+) + IMP(2-) + L-aspartate(1-) + GTP ⇌ 2 H(+) + GDP(2-) + N(6)-(1,2-dicarboxylatoethyl)-AMP(4-) + phosphate  (intracellular)
   Genes: LSEI_0122 or MetaCyc_GH4S_122_MONOMER
   KEGG R01135

16. N6-(1,2-dicarboxyethyl)AMP AMP-lyase (fumarate-forming), EC 4.3.2.2
   AMP + fumarate(2-) ⇌ N(6)-(1,2-dicarboxylatoethyl)-AMP(4-)  (intracellular)
   Genes: LSEI_1120 or MetaCyc_GH4S_1119_MONOMER
   KEGG R01083

17. ATP:GMP phosphotransferase, EC 2.7.4.8
   H(+) + GMP(3-) + ATP ⇌ GDP(2-) + ADP  (intracellular)
   Genes: LSEI_1629 or LSEI_2027 or MetaCyc_GH4S_1628_MONOMER
   KEGG R00332

18. ATP:GDP phosphotransferase, EC 2.7.4.6, 2.7.4.8
   H(+) + GTP + ADP ⇌ ATP + GDP(2-)  (intracellular)
   Genes: LSEI_0748 or LSEI_1365 or MetaCyc_GH4S_747_MONOMER
   KEGG R00330

19. GTP phosphohydrolase, EC 3.6.1.15, 3.6.1.3, 3.6.1.5, 3.6.5.-, 3.6.5.1, 3.6.5.2, 3.6.5.3, 3.6.5.4, 3.6.5.5, 3.6.5.6, 3.6.5.n1
   H(+) + H2O + GTP ⇌ H(+) + GDP(2-) + phosphate  (intracellular)
   Genes: MetaCyc_GH4S_1349_MONOMER or MetaCyc_GH4S_1396_MONOMER or MetaCyc_GH4S_1620_MONOMER or MetaCyc_GH4S_1998_MONOMER or MetaCyc_GH4S_1331_MONOMER or MetaCyc_GH4S_1601_MONOMER or MetaCyc_GH4S_1604_MONOMER
   KEGG R00335

20. ATP:D-ribose-5-phosphate diphosphotransferase, EC 2.7.6.1
   H(+) + AMP + 5-phosphoribosyl diphosphate ⇌ ATP + D-ribose 5-phosphate  (intracellular)
   Genes: LSEI_2584 or LSEI_2882 or MetaCyc_GH4S_2581_MONOMER or MetaCyc_GH4S_2879_MONOMER
   KEGG R01049

21. D-Ribose 1,5-phosphomutase, EC 5.4.2.2, 5.4.2.7
   alpha-D-ribose 1-phosphate(2-) ⇌ D-ribose 5-phosphate  (intracellular)
   Genes: LSEI_0279 or LSEI_2341 or LSEI_0949 or MetaCyc_GH4S_279_MONOMER or MetaCyc_GH4S_2339_MONOMER
   KEGG R01057

22. ADP-ribose ribophosphohydrolase, EC 3.6.1.-, 3.6.1.13, 3.6.1.21, 3.6.1.53
   H2O + ADP-D-ribose ⇌ 2 H(+) + AMP + D-ribose 5-phosphate  (intracellular)
   Genes: LSEI_1286 or LSEI_1437 or MetaCyc_GH4S_104_MONOMER or MetaCyc_GH4S_2131_MONOMER or MetaCyc_GH4S_2426_MONOMER or MetaCyc_GH4S_2603_MONOMER or MetaCyc_GH4S_2765_MONOMER or MetaCyc_GH4S_2817_MONOMER
   KEGG R01054

23. 5'-Inosinate phosphoribohydrolase, EC 3.2.2.12
   hypoxanthine + D-ribose 5-phosphate ⇌ IMP(2-) + H2O  (intracellular)
   Genes: LSEI_2541
   KEGG R01128

24. inosine-5'-phosphate:NADP+ oxidoreductase (aminating), EC 1.6.6.8, 1.7.1.7
   2 H(+) + GMP(3-) + NADPH ⇌ IMP(2-) + NH4(+) + NADP(+)  (intracellular)
   Genes: LSEI_0911 or MetaCyc_GH4S_217_MONOMER or MetaCyc_GH4S_910_MONOMER
   KEGG R01134

25. IMP:NAD+ oxidoreductase, EC 1.1.1.205
   H(+) + NADH(2-) + 5'-xanthylate(2-) ⇌ IMP(2-) + H2O + NAD(+)  (intracellular)
   Genes: LSEI_0217 or MetaCyc_GH4S_217_MONOMER
   KEGG R01130

26. IMP:diphosphate phospho-D-ribosyltransferase, EC 2.4.2.8
   hypoxanthine + 5-phosphoribosyl diphosphate ⇌ diphosphate(3-) + IMP(2-)  (intracellular)
   Genes: LSEI_2541 or MetaCyc_GH4S_2538_MONOMER
   KEGG R01132

27. IMP 1,2-hydrolase (decyclizing), EC 2.1.2.3, 3.5.4.10
   IMP(2-) + H2O ⇌ 5-formamido-1-(5-phospho-D-ribosyl)imidazole-4-carboxamide(2-)  (intracellular)
   Genes: LSEI_1747 or MetaCyc_GH4S_1746_MONOMER
   KEGG R01127

28. 10-Formyltetrahydrofolate:5'-phosphoribosyl-5-amino-4-imidazolecarboxamide formyltransferase, EC 2.1.2.3
   10-formyltetrahydrofolate(2-) + 5-amino-1-(5-phospho-D-ribosyl)imidazole-4-carboxamide(2-) ⇌ 5-formamido-1-(5-phospho-D-ribosyl)imidazole-4-carboxamide(2-) + (6S)-5,6,7,8-tetrahydrofolate  (intracellular)
   Genes: LSEI_1747 or LSEI_1460 or LSEI_1748 or MetaCyc_GH4S_1746_MONOMER
   KEGG R04560

29. 5-formaminoimidazole-4-carboxamide-1-beta-D-ribofuranosyl 5'-monophosphate synthetase, EC 6.3.4.-
   ATP + 5-amino-1-(5-phospho-D-ribosyl)imidazole-4-carboxamide(2-) + formate ⇌ 5-formamido-1-(5-phospho-D-ribosyl)imidazole-4-carboxamide(2-) + ADP + phosphate  (intracellular)
   Genes: LSEI_1747
   KEGG R06975

30. 10-Formyltetrahydrofolate:5'-phosphoribosylglycinamide formyltransferase, EC 2.1.2.2
   H(+) + N(2)-formyl-N(1)-(5-phospho-D-ribosyl)glycinamide(2-) + (6S)-5,6,7,8-tetrahydrofolate ⇌ 10-formyltetrahydrofolate(2-) + N(1)-(5-phospho-D-ribosyl)glycinamide(1-)  (intracellular)
   Genes: LSEI_1748 or LSEI_1460 or LSEI_1747 or MetaCyc_GH4S_1747_MONOMER
   KEGG R04325

31. 5-Phospho-D-ribosylamine:glycine ligase (ADP-forming), EC 6.3.4.13
   H(+) + N(1)-(5-phospho-D-ribosyl)glycinamide(1-) + ADP + phosphate ⇌ glycine + ATP + 5-phosphonato-D-ribosylaminium(1-)  (intracellular)
   Genes: LSEI_1746 or MetaCyc_GH4S_1745_MONOMER
   KEGG R04144

32. 5-Formiminotetrahydrofolate:glycine N-formiminotransferase, EC 2.1.2.4
   glycine + 5-formimidoyltetrahydrofolate(2-) ⇌ N-formimidoylglycine zwitterion + (6S)-5,6,7,8-tetrahydrofolate  (intracellular)
   Genes: MetaCyc_GH4S_1092_MONOMER
   KEGG R02729

33. 5-phosphoribosylamine:diphosphate phospho-alpha-D-ribosyltransferase (glutamate-amidating), EC 2.4.2.14
   H2O + L-glutamine zwitterion + 5-phosphoribosyl diphosphate ⇌ diphosphate(3-) + 5-phosphonato-D-ribosylaminium(1-) + L-glutamate  (intracellular)
   Genes: LSEI_1750 or MetaCyc_GH4S_926_MONOMER or MetaCyc_GH4S_1749_MONOMER
   KEGG R01072

34. Xanthosine-5'-phosphate:L-glutamine amido-ligase (AMP-forming), EC 6.3.4.1, 6.3.5.2
   H2O + 5'-xanthylate(2-) + ATP + L-glutamine zwitterion ⇌ 2 H(+) + diphosphate(3-) + GMP(3-) + AMP + L-glutamate  (intracellular)
   Genes: LSEI_1979 or MetaCyc_GH4S_208_MONOMER or MetaCyc_GH4S_437_MONOMER or MetaCyc_GH4S_2225_MONOMER or MetaCyc_GH4S_1978_MONOMER
   KEGG R01231

35. 5'-Phosphoribosylformylglycinamide:L-glutamine amido-ligase (ADP-forming), EC 6.3.5.3
   H2O + ATP + L-glutamine zwitterion + N(2)-formyl-N(1)-(5-phospho-D-ribosyl)glycinamide(2-) ⇌ H(+) + 2-(Formamido)-N1-(5-prime-phosphoribosyl)acetamidine + ADP + L-glutamate + phosphate  (intracellular)
   Genes: LSEI_1751 or LSEI_1752 or LSEI_1753 or MetaCyc_GH4S_1750_MONOMER
   KEGG R04463

36. 2-(Formamido)-N1-(5-phosphoribosyl)acetamidine cyclo-ligase (ADP-forming), EC 6.3.3.1
   H(+) + ATP + 2-(Formamido)-N1-(5-prime-phosphoribosyl)acetamidine ⇌ H(+) + 5-amino-1-(5-phosphonato-D-ribosyl)imidazol-3-ium + ADP + phosphate  (intracellular)
   Genes: LSEI_1749 or MetaCyc_GH4S_1748_MONOMER
   KEGG R04208

37. 5-amino-1-(5-phospho-D-ribosyl)imidazole:carbon-dioxide ligase (ADP-forming), EC 6.3.4.18
   2 H(+) + 5-carboxylatoamino-1-(5-O-phosphonato-D-ribosyl)imidazole(3-) + ADP + phosphate ⇌ ATP + 5-amino-1-(5-phosphonato-D-ribosyl)imidazol-3-ium + bicarbonate  (intracellular)
   Genes: LSEI_1119 or LSEI_1755 or MetaCyc_GH4S_1754_MONOMER
   KEGG R07404

38. 1-(5-phospho-D-ribosyl)-5-amino-4-imidazolecarboxylate carboxy-lyase, EC 4.1.1.21
   2 H(+) + 5-amino-1-(5-phosphonato-D-ribosyl)imidazole-4-carboxylate ⇌ CO(2) + 5-amino-1-(5-phosphonato-D-ribosyl)imidazol-3-ium  (intracellular)
   Genes: MetaCyc_GH4S_1118_MONOMER or MetaCyc_GH4S_1754_MONOMER
   KEGG R04209

39. R04732, EC 4.1.1.-
   H(+) + CO(2) + 4-aminoimidazole ⇌ H(+) + 5-Amino-4-imidazole carboxylate  (intracellular)
   KEGG R04732

40. R04857, EC 3.5.3.-
   H(+) + H(+) + H2O + 4-ureido-5-imidazole carboxylate ⇌ CO(2) + NH4(+) + 5-Amino-4-imidazole carboxylate  (intracellular)
   KEGG R04857

41. Deoxyadenosine aminohydrolase, EC 3.5.4.17, 3.5.4.4
   H(+) + H2O + 2'-deoxyadenosine ⇌ NH4(+) + 2'-deoxyinosine  (intracellular)
   Genes: LSEI_2207 or MetaCyc_GH4S_1135_MONOMER or MetaCyc_GH4S_2205_MONOMER or MetaCyc_GH4S_2262_MONOMER
   KEGG R02556

42. Deoxyinosine:orthophosphate ribosyltransferase, EC 2.4.2.1, 2.4.2.4
   hypoxanthine + 2-deoxy-alpha-D-ribose 1-phosphate(2-) ⇌ phosphate + 2'-deoxyinosine  (intracellular)
   Genes: LSEI_0280
   KEGG R02748

43. Adenosine aminohydrolase, EC 3.5.4.4
   H(+) + H2O + adenosine ⇌ NH4(+) + inosine  (intracellular)
   Genes: LSEI_2207 or MetaCyc_GH4S_1135_MONOMER or MetaCyc_GH4S_2205_MONOMER or MetaCyc_GH4S_2262_MONOMER
   KEGG R01560

44. inosine:phosphate alpha-D-ribosyltransferase, EC 2.4.2.1, 2.4.2.15, 2.4.2.44
   hypoxanthine + alpha-D-ribose 1-phosphate(2-) ⇌ inosine + phosphate  (intracellular)
   Genes: LSEI_0280
   KEGG R01863

45. Inosine 5'-monophosphate phosphohydrolase, EC 3.1.3.1, 3.1.3.31, 3.1.3.5
   inosine + phosphate ⇌ IMP(2-) + H2O  (intracellular)
   Genes: MetaCyc_GH4S_818_MONOMER or MetaCyc_GH4S_1359_MONOMER
   KEGG R01126

46. Xanthosine-5'-phosphate:ammonia ligase (AMP-forming), EC 6.3.4.1, 6.3.5.2
   2 H(+) + diphosphate(3-) + GMP(3-) + AMP ⇌ NH4(+) + 5'-xanthylate(2-) + ATP  (intracellular)
   Genes: LSEI_1979 or MetaCyc_GH4S_2225_MONOMER
   KEGG R01230

47. Guanine aminohydrolase, EC 3.5.4.3
   H(+) + H2O + guanine ⇌ NH4(+) + 9H-xanthine  (intracellular)
   Genes: LSEI_1136 or MetaCyc_GH4S_1135_MONOMER
   KEGG R01676

48. Xanthosine:orthophosphate ribosyltransferase, EC 2.4.2.-, 2.4.2.1
   9H-xanthine + alpha-D-ribose 1-phosphate(2-) ⇌ xanthosine + phosphate  (intracellular)
   Genes: LSEI_0280 or MetaCyc_GH4S_280_MONOMER
   KEGG R02297

49. Xanthosine 5'-phosphate phosphohydrolase, EC 3.1.3.5
   H2O + 5'-xanthylate(2-) ⇌ xanthosine + phosphate  (intracellular)
   Genes: MetaCyc_GH4S_818_MONOMER or MetaCyc_GH4S_1359_MONOMER
   KEGG R02719

50. XMP:pyrophosphate phosphoribosyltransferase, EC 2.4.2.22, 2.4.2.8
   9H-xanthine + 5-phosphoribosyl diphosphate ⇌ diphosphate(3-) + 5'-xanthylate(2-)  (intracellular)
   Genes: LSEI_2541 or LSEI_1117 or MetaCyc_GH4S_1116_MONOMER
   KEGG R02142

51. ATP:polynucleotide adenylyltransferase, EC 2.7.7.19, 2.7.7.48, 2.7.7.6
   ATP + A 3'-phosphopolynucleotide ⇌ diphosphate(3-) + A 3'-phosphopolynucleotide  (intracellular)
   Genes: LSEI_1628 or LSEI_2477 or LSEI_2515 or LSEI_2516 or LSEI_2573
   KEGG R00435

52. GTP:RNA guanylyltransferase (DNA-directed), EC 2.7.7.48, 2.7.7.6
   A 3'-phosphopolynucleotide + GTP ⇌ diphosphate(3-) + A 3'-phosphopolynucleotide  (intracellular)
   Genes: LSEI_1628 or LSEI_2477 or LSEI_2515 or LSEI_2516 or LSEI_2573
   KEGG R00441

53. AMP:diphosphate phospho-D-ribosyltransferase, EC 2.4.2.7, 2.4.2.8
   adenine + 5-phosphoribosyl diphosphate ⇌ diphosphate(3-) + AMP  (intracellular)
   Genes: LSEI_1557 or MetaCyc_GH4S_1556_MONOMER
   KEGG R00190

54. GMP:diphosphate 5-phospho-alpha-D-ribosyltransferase, EC 2.4.2.22, 2.4.2.7, 2.4.2.8
   guanine + 5-phosphoribosyl diphosphate ⇌ diphosphate(3-) + GMP(3-)  (intracellular)
   Genes: LSEI_2541 or LSEI_1117 or LSEI_1557 or MetaCyc_GH4S_2538_MONOMER
   KEGG R01229

55. Guanosine 5'-monophosphate phosphohydrolase, EC 3.1.3.1, 3.1.3.2, 3.1.3.25, 3.1.3.31, 3.1.3.5, 3.1.3.6, 3.6.1.11
   guanosine + phosphate ⇌ GMP(3-) + H2O  (intracellular)
   Genes: MetaCyc_GH4S_818_MONOMER or MetaCyc_GH4S_1359_MONOMER
   KEGG R01227

56. 1-(5'-Phosphoribosyl)-5-amino-4-imidazolecarboxamide:pyrophosphate phosphoribosyltransferase, EC 2.4.2.7
   5-phosphoribosyl diphosphate + 5-amino-4-imidazolecarboxyamide ⇌ diphosphate(3-) + 5-amino-1-(5-phospho-D-ribosyl)imidazole-4-carboxamide(2-)  (intracellular)
   Genes: LSEI_1557
   KEGG R04378

57. 1-(5'-Phosphoribosyl)-5-amino-4-(N-succinocarboxamide)-imidazole AMP-lyase, EC 4.3.2.2
   (2S)-2-[5-amino-1-(5-O-phosphonato-beta-D-ribosyl)imidazole-4-carboxamido]succinate ⇌ 5-amino-1-(5-phospho-D-ribosyl)imidazole-4-carboxamide(2-) + fumarate(2-)  (intracellular)
   Genes: LSEI_1120 or MetaCyc_GH4S_1119_MONOMER
   KEGG R04559

58. hypoxanthine:NAD+ oxidoreductase, EC 1.1.1.204, 1.17.1.4
   H2O + hypoxanthine + NAD(+) ⇌ H(+) + NADH(2-) + 9H-xanthine  (intracellular)
   KEGG R01768

59. R02141, EC 3.5.2.-
   H(+) + 4-ureido-5-imidazole carboxylate ⇌ 9H-xanthine + H2O  (intracellular)
   KEGG R02141

60. 1-(5-Phosphoribosyl)-5-amino-4-carboxyimidazole:L-aspartate ligase (ADP-forming), EC 6.3.2.6
   H(+) + (2S)-2-[5-amino-1-(5-O-phosphonato-beta-D-ribosyl)imidazole-4-carboxamido]succinate + ADP + phosphate ⇌ ATP + L-aspartate(1-) + 5-amino-1-(5-phosphonato-D-ribosyl)imidazole-4-carboxylate  (intracellular)
   Genes: LSEI_1754 or MetaCyc_GH4S_1753_MONOMER
   KEGG R04591

61. 5-carboxyamino-1-(5-phospho-D-ribosyl)imidazole carboxymutase, EC 5.4.99.18
   5-amino-1-(5-phosphonato-D-ribosyl)imidazole-4-carboxylate ⇌ 5-carboxylatoamino-1-(5-O-phosphonato-D-ribosyl)imidazole(3-)  (intracellular)
   Genes: LSEI_1756 or MetaCyc_GH4S_1755_MONOMER
   KEGG R07405

62. ATP:ADP phosphatransferase, EC 2.4.2.12, 2.7.4.6, 3.6.4.10
   ATP + ADP ⇌ ATP + ADP  (intracellular)
   Genes: LSEI_0748 or LSEI_1365
   KEGG R00124

63. ATP:AMP phosphotransferase, EC 2.7.4.3
   AMP + ATP ⇌ 2 ADP  (intracellular)
   Genes: LSEI_2482 or MetaCyc_GH4S_2479_MONOMER
   KEGG R00127

64. ATP:IDP phosphotransferase, EC 2.7.4.6
   H(+) + ATP + IDP ⇌ ITP(3-) + ADP  (intracellular)
   Genes: LSEI_0748
   KEGG R00722

65. Adenosine:phosphate alpha-D-ribosyltransferase, EC 2.4.2.1, 2.4.2.28
   adenosine + phosphate ⇌ adenine + alpha-D-ribose 1-phosphate(2-)  (intracellular)
   Genes: LSEI_0280 or MetaCyc_GH4S_280_MONOMER
   KEGG R01561

66. Deoxyadenosine:orthophosphate ribosyltransferase, EC 2.4.2.1, 2.4.2.4
   adenine + 2-deoxy-alpha-D-ribose 1-phosphate(2-) ⇌ 2'-deoxyadenosine + phosphate  (intracellular)
   Genes: LSEI_0280 or MetaCyc_GH4S_280_MONOMER
   KEGG R02557

67. Adenosine ribohydrolase, EC 3.2.2.1, 3.2.2.7, 3.2.2.8
   H2O + adenosine ⇌ adenine + beta-D-ribose  (intracellular)
   Genes: LSEI_0280
   KEGG R01245

68. guanosine:phosphate alpha-D-ribosyltransferase, EC 2.4.2.1, 2.4.2.15
   guanine + alpha-D-ribose 1-phosphate(2-) ⇌ guanosine + phosphate  (intracellular)
   Genes: LSEI_0280
   KEGG R02147

69. Deoxyguanosine:orthophosphate ribosyltransferase, EC 2.4.2.1, 2.4.2.4
   guanine + 2-deoxy-alpha-D-ribose 1-phosphate(2-) ⇌ 2'-deoxyguanosine + phosphate  (intracellular)
   Genes: LSEI_0280
   KEGG R01969

70. guanosine 3'-diphosphate 5'-triphosphate 5'-phosphohydrolase, EC 3.6.1.11, 3.6.1.40
   2 H(+) + guanosine 3',5'-bis(diphosphate) + phosphate ⇌ H(+) + guanosine 3'-diphosphate 5'-triphosphate + H2O  (intracellular)
   Genes: LSEI_2615 or LSEI_2617
   KEGG R03409

71. ATP:GTP 3'-diphosphotransferase, EC 2.7.6.5
   H(+) + AMP + guanosine 3'-diphosphate 5'-triphosphate ⇌ ATP + GTP  (intracellular)
   Genes: LSEI_0901 or LSEI_1539
   KEGG R00429

72. 2',3'-Cyclic GMP 3'-nucleotidohydrolase, EC 3.1.4.16
   H2O + 2',3'-cyclic GMP ⇌ H(+) + 3'-GMP  (intracellular)
   Genes: LSEI_1360
   KEGG R05135

73. 2',3'-Cyclic AMP 3'-nucleotidohydrolase, EC 3.1.4.16
   H2O + 2',3'-cyclic AMP ⇌ H(+) + 3'-AMP  (intracellular)
   Genes: LSEI_1360
   KEGG R03537

74. ATP:dIDP phosphotransferase, EC 2.7.4.6
   dIDP + ATP ⇌ dITP + ADP  (intracellular)
   Genes: LSEI_0748
   KEGG R03530

75. ATP phosphohydrolase, EC 3.6.3.6
   H2O + ATP ⇌ H(+) + ADP + phosphate  (intracellular)
   Genes: MetaCyc_GH4S_781_MONOMER or MetaCyc_GH4S_925_MONOMER or MetaCyc_GH4S_1053_MONOMER or MetaCyc_GH4S_1075_MONOMER or MetaCyc_GH4S_1984_MONOMER or MetaCyc_GH4S_2559_MONOMER or MetaCyc_GH4S_2627_MONOMER
   KEGG R00086

76. Adenosine 5'-monophosphate phosphohydrolase, EC 3.1.3.1, 3.1.3.2, 3.1.3.31, 3.1.3.5, 3.1.3.6, 3.6.1.11, 3.6.1.5, 3.6.1.9
   adenosine + phosphate ⇌ AMP + H2O  (intracellular)
   Genes: MetaCyc_GH4S_818_MONOMER or MetaCyc_GH4S_1359_MONOMER
   KEGG R00183

Genes: LSEI_1365, LSEI_0748, MetaCyc_GH4S_1364_MONOMER, LSEI_2584, LSEI_2882, MetaCyc_GH4S_2581_MONOMER, MetaCyc_GH4S_2879_MONOMER, LSEI_0279, LSEI_2341, LSEI_0949, MetaCyc_GH4S_279_MONOMER, MetaCyc_GH4S_2339_MONOMER, LSEI_1468, LSEI_1469, MetaCyc_GH4S_2285_MONOMER, LSEI_1750, MetaCyc_GH4S_926_MONOMER, MetaCyc_GH4S_1749_MONOMER, LSEI_1746, MetaCyc_GH4S_1745_MONOMER, LSEI_1748, LSEI_1460, LSEI_1747, MetaCyc_GH4S_1747_MONOMER, LSEI_1749, MetaCyc_GH4S_1748_MONOMER, MetaCyc_GH4S_1746_MONOMER, LSEI_1120, MetaCyc_GH4S_1119_MONOMER, LSEI_1754, MetaCyc_GH4S_1753_MONOMER, LSEI_1628, LSEI_2477, LSEI_2515, LSEI_2516, LSEI_2573, LSEI_0131, LSEI_2287, LSEI_0002, LSEI_1001, LSEI_1326, LSEI_1363, LSEI_1578, LSEI_1709, LSEI_2257, LSEI_2263, MetaCyc_GH4S_747_MONOMER, MetaCyc_GH4S_1467_MONOMER, MetaCyc_GH4S_1468_MONOMER, LSEI_2482, MetaCyc_GH4S_2479_MONOMER, LSEI_0122, MetaCyc_GH4S_122_MONOMER, LSEI_1557, MetaCyc_GH4S_1556_MONOMER, LSEI_2207, MetaCyc_GH4S_1135_MONOMER, MetaCyc_GH4S_2205_MONOMER, MetaCyc_GH4S_2262_MONOMER, LSEI_0280, MetaCyc_GH4S_280_MONOMER, LSEI_0911, MetaCyc_GH4S_217_MONOMER, MetaCyc_GH4S_910_MONOMER, LSEI_0217, LSEI_1979, MetaCyc_GH4S_2225_MONOMER, MetaCyc_GH4S_208_MONOMER, MetaCyc_GH4S_437_MONOMER, MetaCyc_GH4S_1978_MONOMER, LSEI_2541, MetaCyc_GH4S_2538_MONOMER, LSEI_1117, MetaCyc_GH4S_1116_MONOMER, LSEI_1629, LSEI_2027, MetaCyc_GH4S_1628_MONOMER, LSEI_1136, LSEI_2615, LSEI_2617, LSEI_0901, LSEI_1539, LSEI_1751, LSEI_1752, LSEI_1753, MetaCyc_GH4S_1750_MONOMER, LSEI_1360, LSEI_1286, LSEI_1437, MetaCyc_GH4S_104_MONOMER, MetaCyc_GH4S_2131_MONOMER, MetaCyc_GH4S_2426_MONOMER, MetaCyc_GH4S_2603_MONOMER, MetaCyc_GH4S_2765_MONOMER, MetaCyc_GH4S_2817_MONOMER, LSEI_1119, LSEI_1755, MetaCyc_GH4S_1754_MONOMER, LSEI_1756, MetaCyc_GH4S_1755_MONOMER, MetaCyc_GH4S_781_MONOMER, MetaCyc_GH4S_925_MONOMER, MetaCyc_GH4S_1053_MONOMER, MetaCyc_GH4S_1075_MONOMER, MetaCyc_GH4S_1984_MONOMER, MetaCyc_GH4S_2559_MONOMER, MetaCyc_GH4S_2627_MONOMER, MetaCyc_GH4S_1092_MONOMER, MetaCyc_GH4S_1349_MONOMER, MetaCyc_GH4S_1396_MONOMER, MetaCyc_GH4S_1620_MONOMER, MetaCyc_GH4S_1998_MONOMER, MetaCyc_GH4S_1331_MONOMER, MetaCyc_GH4S_1601_MONOMER, MetaCyc_GH4S_1604_MONOMER, MetaCyc_GH4S_1118_MONOMER, MetaCyc_GH4S_818_MONOMER, MetaCyc_GH4S_1359_MONOMER

Subsystem: Purine metabolism